One subsystem of KBase model GCF_000279145.1, a genome-scale metabolic model of Melioribacter roseus P3M-2: 11 reactions and 7 genes.
The model file names no subsystems; reactions are grouped by the subsystem or pathway that their identifiers have in BiGG, VMH, KEGG or MetaCyc, so a group may be only a fragment of its pathway.

1. CoA:apo-[acyl-carrier-protein] pantetheinephosphotransferase, EC 2.7.8.-, 2.7.8.7
   CoA + apo-ACP <=> Adenosine 3-5-bisphosphate + ACP  (cytosol)
   Genes: MROS_RS13140

2. acyl carrier protein synthase, mitochondrial
   Adenosine 3-5-bisphosphate + 2 H+ + Phosphopantetheine => H2O + CoA  (cytosol)

3. ATP:pantothenate 4'-phosphotransferase, EC 2.7.1.33
   ATP + PAN <=> ADP + H+ + 4-phosphopantothenate  (cytosol)
   Genes: MROS_RS09280

4. (R)-4'-Phosphopantothenate:L-cysteine ligase, EC 6.3.2.5
   CTP + L-Cysteine + 4-phosphopantothenate => PPi + CMP + 2 H+ + (R)-4'-Phosphopantothenoyl-L-cysteine  (cytosol)
   Genes: MROS_RS09275

5. N-[(R)-4'-Phosphopantothenoyl]-L-cysteine carboxy-lyase, EC 4.1.1.36
   H+ + (R)-4'-Phosphopantothenoyl-L-cysteine => CO2 + Phosphopantetheine  (cytosol)
   Genes: MROS_RS09275

6. ATP:pantetheine-4'-phosphate adenylyltransferase, EC 2.7.7.3
   ATP + Phosphopantetheine <=> PPi + Dephospho-CoA  (cytosol)
   Genes: MROS_RS07555

7. (R)-4'-Phosphopantothenate:L-cysteine ligase, EC 6.3.2.5, 6.3.2.51
   ATP + L-Cysteine + 4-phosphopantothenate => PPi + AMP + 2 H+ + (R)-4'-Phosphopantothenoyl-L-cysteine  (cytosol)
   Genes: MROS_RS09275

8. (R)-Pantoate:NADP+ 2-oxidoreductase, EC 1.1.1.169
   NADP + Pantoate <=> NADPH + H+ + 2-Dehydropantoate  (cytosol)
   Genes: MROS_RS01255

9. 5,10-Methylenetetrahydrofolate:3-methyl-2-oxobutanoate hydroxymethyltransferase, EC 2.1.2.11
   H2O + 3-Methyl-2-oxobutanoate + 5-10-Methylenetetrahydrofolate <=> Tetrahydrofolate + 2-Dehydropantoate  (cytosol)
   Genes: MROS_RS09265

10. 2,3-Dihydroxy-3-methylbutanoate:NADP+ oxidoreductase (isomerizing), EC 1.1.1.86
   NADPH + H+ + ALCTT <=> NADP + 2,3-Dihydroxy-isovalerate  (cytosol)
   Genes: MROS_RS01255

11. 2,3-Dihydroxy-3-methylbutanoate hydro-lyase, EC 4.2.1.9
   2,3-Dihydroxy-isovalerate => H2O + 3-Methyl-2-oxobutanoate  (cytosol)
   Genes: MROS_RS01270

Subsystem: Pantothenate and CoA biosynthesis